Nucleotide salvage pathway in Enterococcus faecalis E99
Subsystem of AGORA2 Enterococcus faecalis E99, a genome-scale metabolic model of Enterococcus faecalis E99, version 2.01. It holds 4 reactions and 4 genes.

- Adenine + 5-Phospho-alpha-D-ribose 1-diphosphate => AMP + Diphosphate in the cytosol. Adenine Phosphoribosyltransferase (EC 2.4.2.7, 2.4.2.8), encoded by WM9_RS14155.
- Guanine + 5-Phospho-alpha-D-ribose 1-diphosphate => GMP + Diphosphate in the cytosol. Guanine Phosphoribosyltransferase (EC 2.4.2.22, 2.4.2.7, 2.4.2.8), encoded by WM9_RS04990.
- Hypoxanthine + 5-Phospho-alpha-D-ribose 1-diphosphate => IMP + Diphosphate in the cytosol. Hypoxanthine Phosphoribosyltransferase (Hypoxanthine) (EC 2.4.2.8), encoded by WM9_RS04990.
- 5-Phospho-alpha-D-ribose 1-diphosphate + uracil => Diphosphate + UMP in the cytosol. uracil phosphoribosyltransferase (EC 2.4.2.9), encoded by WM9_RS14315 and (WM9_RS17365 or WM9_RS14315).